Saccharomyces cerevisiae S288C_GCF_000146045.2.seed (wupeng1998/PEAR): Glycerolipid metabolism
Organism: Saccharomyces cerevisiae S288C
4 reactions and 16 genes.
The model file names no subsystems; reactions are grouped by the subsystem or pathway that their identifiers have in BiGG, VMH, KEGG or MetaCyc, so a group may be only a fragment of its pathway.

reaction | equation | compartment | EC | gene rule | PMID
ATP:glycerol 3-phosphotransferase | ATP + Glycerol => ADP + H+ + Glycerol-3-phosphate | cytosol | 2.7.1.30 | NP_011831.1 | -
Glycerol:NAD+ oxidoreductase | NAD + Glycerol <=> NADH + H+ + D-Glyceraldehyde | cytosol | 1.1.1.-, 1.1.1.1, 1.1.1.21 | NP_010030.1 or NP_009703.3 or NP_014032.1 or NP_011258.2 or NP_014051.3 or NP_014555.1 or NP_013800.1 | -
D-Glyceraldehyde:NAD+ oxidoreductase | H2O + NAD + D-Glyceraldehyde => NADH + 2 H+ + Glycerate | cytosol | 1.2.1.3 | NP_013892.1 or NP_013893.1 or NP_015019.1 or NP_015264.1 or NP_010996.2 or NP_013828.1 | -
ATP:glycerone phosphotransferase | ATP + Glycerone => ADP + H+ + Glycerone-phosphate | cytosol | 2.7.1.29 | NP_013641.1 or NP_116602.1 | -

Genes: NP_011831.1, NP_010030.1, NP_009703.3, NP_014032.1, NP_011258.2, NP_014051.3, NP_014555.1, NP_013800.1, NP_013641.1, NP_116602.1, NP_013892.1, NP_013893.1, NP_015019.1, NP_015264.1, NP_010996.2, NP_013828.1